E3R18 (sirno/niche_expansion_data): Amino acids and related molecules
Organism: an organism or community that the file does not name
8 reactions and 4 genes.
The model file names no subsystems; reactions are grouped by the subsystem or pathway that their identifiers have in BiGG, VMH, KEGG or MetaCyc, so a group may be only a fragment of its pathway.

reaction | equation | compartment | EC | gene rule | PMID
DHAD3: Dihydroxy acid dehydratase  2 3 dihydroxy 3 methylpentanoate | (R)-2,3-Dihydroxy-3-methylpentanoate => H2O + R 2 Oxo 3 methylpentanoate | cytosol | - | - | -
ILEDHr: Isoleucine dehydrogenase | H2O + L-Isoleucine + NAD+ <=> H+ + NADH + Ammonium + R 2 Oxo 3 methylpentanoate | cytosol | 1.4.1.20, 1.4.1.9 | SEED_fig_6666666_289138_peg_3268 | -
IG3PS_1: Imidazole glycerol 3 phosphate synthase | L-Glutamine + 5-[(5-phospho-1-deoxyribulos-1-ylamino)methylideneamino]-1-(5-phosphoribosyl)imidazole-4-carboxamide => 5-Amino-1-(5-Phospho-D-ribosyl)imidazole-4-carboxamide + D-erythro-1-(Imidazol-4-yl)glycerol 3-phosphate + L-Glutamate + 2 H+ | cytosol | 2.4.2.-, 4.1.3.-, 4.3.2. | SEED_fig_6666666_289138_peg_1673 | -
MMSDHir: Methylmalonate semialdehyde dehydrogenase  acylating | CoA + NAD+ + S Methylmalonate semialdehyde => CO2 + NADH + Propanoyl-CoA | cytosol | - | - | -
SHSL3: O succinylhomoserine lyase  methanethiol | O-Succinyl-L-homoserine + Methanethiol => H+ + L-Methionine + Succinate | cytosol | 4.2.99.9 | - | -
METSR_S2: L methionine S oxide reductase  H2O2 | Hydrogen peroxide + L-Methionine => H2O + L Methionine S oxide | cytosol | - | SEED_fig_6666666_289138_peg_962 | -
METSR_S1: L methionine S oxide reductase  trdrd | Reduced thioredoxin + L Methionine S oxide => H2O + L-Methionine + Oxidized thioredoxin | cytosol | 1.8.4.13, 1.8.4.14 | SEED_fig_6666666_289138_peg_962 | -
TRPAS1: Tryptophanase  L cysteine | L-Cysteine + H2O => H+ + Hydrogen sulfide + Ammonium + Pyruvate | cytosol | 4.4.1.1, 4.4.1.28, 4.4.1.8 | SEED_fig_6666666_289138_peg_1628 | -

Genes: SEED_fig_6666666_289138_peg_1673, SEED_fig_6666666_289138_peg_3268, SEED_fig_6666666_289138_peg_962, SEED_fig_6666666_289138_peg_1628